Fig3A_workspace (cristalzucsd/Achromobacter_xylosoxidans): Valine, leucine and isoleucine degradation
Organism: Achromobacter
10 reactions and 23 genes.
The model file names no subsystems; reactions are grouped by the subsystem or pathway that their identifiers have in BiGG, VMH, KEGG or MetaCyc, so a group may be only a fragment of its pathway.

- 2-Methylprop-2-enoyl-CoA + H2O => (S)-3-Hydroxyisobutyryl-CoA in the cytosol. 3-hydroxyacyl-CoA dehydratase (3-hydroxyisobutyryl-CoA) (mitochondria) (EC 4.2.1.17), encoded by G_fig_222_273_peg_1609 or G_fig_222_273_peg_2678 or G_fig_222_273_peg_3725 or G_fig_222_273_peg_424 or G_fig_222_273_peg_4386 or G_fig_222_273_peg_462. Rhea 31175, 31176; KEGG R04224; MetaNetX MNXR138263.
- Trans-2-Methylbut-2-enoyl-CoA + H2O => (S)-3-Hydroxy-2-methylbutyryl-CoA in the cytosol. 2 Methylprop 2 enoyl CoA  2 Methylbut 2 enoyl CoA (EC 4.2.1.17), encoded by G_fig_222_273_peg_1609 or G_fig_222_273_peg_2678 or G_fig_222_273_peg_3725 or G_fig_222_273_peg_424 or G_fig_222_273_peg_4386 or G_fig_222_273_peg_462 or G_fig_222_273_peg_4817. Rhea 31119, 31120; KEGG R04204; MetaNetX MNXR97894.
- (S)-3-Hydroxy-2-methylbutyryl-CoA + NAD+ <=> 2-Methyl-3-acetoacetyl-CoA + H+ + NADH in the cytosol. 3 hydroxyacyl CoA dehydrogenase  2 Methylacetoacetyl CoA (EC 1.1.1.178, 1.1.1.35), encoded by G_fig_222_273_peg_1516 or G_fig_222_273_peg_2442 or G_fig_222_273_peg_3992 or G_fig_222_273_peg_4370. Rhea 13281, 13282; KEGG R04203; MetaNetX MNXR100550.
- 2-Methyl-3-acetoacetyl-CoA + CoA => Acetyl-CoA + Propanoyl-CoA in the cytosol. 2-Methylacetyl-CoA thiolase (EC 2.3.1.16, 2.3.1.9), encoded by G_fig_222_273_peg_3850 or G_fig_222_273_peg_4367 or G_fig_222_273_peg_4371. Rhea 30719, 30720; KEGG R00927; MetaNetX MNXR95195.
- 3-Methylbut-2-enoyl-CoA + ATP + Bicarbonate => 3-Methylglutaconyl-CoA + ADP + H+ + Phosphate in the cytosol. Methylcrotonoyl-CoA carboxylase (EC 6.4.1.4), encoded by (G_fig_222_273_peg_123 and G_fig_222_273_peg_124) or (G_fig_222_273_peg_124 and G_fig_222_273_peg_239). KEGG R04138; MetaNetX MNXR101411.
- 3-Methylglutaconyl-CoA + H2O <=> Hydroxymethylglutaryl CoA in the cytosol. Methylglutaconyl-CoA hydratase (EC 4.2.1.18), encoded by G_fig_222_273_peg_2340 or G_fig_222_273_peg_3063. MetaNetX MNXR101513.
- 3-Methylbut-2-enoyl-CoA + ATP + Bicarbonate => 3-Methylglutaconyl-CoA + ADP + H+ + Phosphate in the cytosol. MCTC 1, encoded by G_fig_222_273_peg_280.
- 4-Methyl-2-oxopentanoate + CoA + NAD+ <=> CO2 + Isovaleryl-CoA + NADH in the cytosol. 2-oxoisovalerate dehydrogenase (acylating; 4-methyl-2-oxopentaoate) (EC 1.2.1.25), encoded by G_fig_222_273_peg_2497 and G_fig_222_273_peg_2498 and G_fig_222_273_peg_2499. Rhea 25177, 25178; KEGG R01651; MetaNetX MNXR102172.
- 3-Methyl-2-oxobutanoate + CoA + NAD+ => CO2 + Isobutyryl-CoA + NADH in the cytosol. 2-oxoisovalerate dehydrogenase (acylating; 3-methyl-2-oxobutanoate) (EC 1.2.1.25), encoded by G_fig_222_273_peg_2497 and G_fig_222_273_peg_2498 and G_fig_222_273_peg_2499. Rhea 13997, 13998; KEGG R01210; MetaNetX MNXR102173.
- (S)-3-Methyl-2-oxopentanoate + CoA + NAD+ => 2-Methylbutanoyl-CoA + CO2 + NADH in the cytosol. 2-oxoisovalerate dehydrogenase (acylating; 3-methyl-2-oxopentanoate) (EC 1.2.1.25), encoded by G_fig_222_273_peg_2497 and G_fig_222_273_peg_2498 and G_fig_222_273_peg_2499. Rhea 30907, 30908; MetaNetX MNXR102174.

Genes: G_fig_222_273_peg_1609, G_fig_222_273_peg_2678, G_fig_222_273_peg_3725, G_fig_222_273_peg_424, G_fig_222_273_peg_4386, G_fig_222_273_peg_462, G_fig_222_273_peg_4817, G_fig_222_273_peg_1516, G_fig_222_273_peg_2442, G_fig_222_273_peg_3992, G_fig_222_273_peg_4370, G_fig_222_273_peg_3850, G_fig_222_273_peg_4367, G_fig_222_273_peg_4371, G_fig_222_273_peg_123, G_fig_222_273_peg_124, G_fig_222_273_peg_239, G_fig_222_273_peg_280, G_fig_222_273_peg_2340, G_fig_222_273_peg_3063, G_fig_222_273_peg_2497, G_fig_222_273_peg_2498, G_fig_222_273_peg_2499